Lactobacillus curvatus strain RI-406 (Tjmoutinho/Lactobacillus): Glycolysis / Gluconeogenesis
Organism: Latilactobacillus curvatus
21 reactions and 35 genes.
The model file names no subsystems; reactions are grouped by the subsystem or pathway that their identifiers have in BiGG, VMH, KEGG or MetaCyc, so a group may be only a fragment of its pathway.

1. ITP:oxaloacetate carboxy-lyase (adding ITP; phosphoenolpyruvate-forming), EC 4.1.1.32
   Oxaloacetate + ITP <-> CO2 + Phosphoenolpyruvate + IDP  (cytosol)
   Genes: 28038__SBML_DOT SBML_DOT__peg_._1498

2. ATP:pyruvate 2-O-phosphotransferase, EC 2.7.1.40
   ATP + Pyruvate <-> ADP + Phosphoenolpyruvate + H+  (cytosol)
   Genes: 28038__SBML_DOT SBML_DOT__peg_._732

3. 2-phospho-D-glycerate hydro-lyase (phosphoenolpyruvate-forming), EC 4.2.1.11
   2-Phospho-D-glycerate <-> H2O + Phosphoenolpyruvate  (cytosol)
   Genes: 28038__SBML_DOT SBML_DOT__peg_._1865

4. Salicin 6-phosphate glucohydrolase, EC 3.2.1.86
   H2O + Salicin-6P -> beta-D-Glucose 6-phosphate + Saligenin  (cytosol)
   Genes: (28038__SBML_DOT SBML_DOT__peg_._1003 or 28038__SBML_DOT SBML_DOT__peg_._159 or 28038__SBML_DOT SBML_DOT__peg_._1726 or 28038__SBML_DOT SBML_DOT__peg_._1730 or 28038__SBML_DOT SBML_DOT__peg_._1753 or 28038__SBML_DOT SBML_DOT__peg_._1754 or 28038__SBML_DOT SBML_DOT__peg_._1933 or 28038__SBML_DOT SBML_DOT__peg_._2041 or 28038__SBML_DOT SBML_DOT__peg_._2044 or 28038__SBML_DOT SBML_DOT__peg_._611 or 28038__SBML_DOT SBML_DOT__peg_._883 or 28038__SBML_DOT SBML_DOT__peg_._992) or (28038__SBML_DOT SBML_DOT__peg_._1003 or 28038__SBML_DOT SBML_DOT__peg_._159 or 28038__SBML_DOT SBML_DOT__peg_._1726 or 28038__SBML_DOT SBML_DOT__peg_._1730 or 28038__SBML_DOT SBML_DOT__peg_._1753 or 28038__SBML_DOT SBML_DOT__peg_._1754 or 28038__SBML_DOT SBML_DOT__peg_._1933 or 28038__SBML_DOT SBML_DOT__peg_._2041 or 28038__SBML_DOT SBML_DOT__peg_._2044 or 28038__SBML_DOT SBML_DOT__peg_._611 or 28038__SBML_DOT SBML_DOT__peg_._883 or 28038__SBML_DOT SBML_DOT__peg_._992)

5. beta-D-Glucose 6-phosphate ketol-isomerase, EC 5.3.1.9
   beta-D-Glucose 6-phosphate <-> D-fructose-6-phosphate  (cytosol)
   Genes: 28038__SBML_DOT SBML_DOT__peg_._218

6. ATP:beta-D-glucose 6-phosphotransferase, EC 2.7.1.1, 2.7.1.2
   ATP + beta-D-Glucose <-> ADP + H+ + beta-D-Glucose 6-phosphate  (cytosol)
   Genes: 28038__SBML_DOT SBML_DOT__peg_._390

7. alpha-D-Glucose 6-phosphate ketol-isomerase, EC 5.1.3.15, 5.3.1.9
   D-glucose-6-phosphate <-> beta-D-Glucose 6-phosphate  (cytosol)
   Genes: 28038__SBML_DOT SBML_DOT__peg_._218

8. D-Glyceraldehyde-3-phosphate:NAD+ oxidoreductase(phosphorylating), EC 1.2.1.12, 1.2.1.59
   NAD + Phosphate + Glyceraldehyde3-phosphate <-> NADH + H+ + 1,3-Bisphospho-D-glycerate  (cytosol)
   Genes: 28038__SBML_DOT SBML_DOT__peg_._1868

9. ATP:3-phospho-D-glycerate 1-phosphotransferase, EC 2.7.2.3
   ATP + 3-Phosphoglycerate <-> ADP + 1,3-Bisphospho-D-glycerate  (cytosol)
   Genes: 28038__SBML_DOT SBML_DOT__peg_._1867

10. 3-phospho-D-glycerate 1,2-phosphomutase, EC 5.4.2.1, 5.4.2.4
   H+ + 1,3-Bisphospho-D-glycerate <-> DPG  (cytosol)
   Genes: 28038__SBML_DOT SBML_DOT__peg_._527

11. GTP:oxaloacetate carboxy-lyase (adding GTP;phosphoenolpyruvate-forming), EC 4.1.1.32
   Oxaloacetate + GTP -> CO2 + GDP + Phosphoenolpyruvate  (cytosol)
   Genes: 28038__SBML_DOT SBML_DOT__peg_._1498

12. (S)-Lactate:NAD+ oxidoreductase, EC 1.1.1.27
   NAD + L-Lactate <-> NADH + Pyruvate + H+  (cytosol)
   Genes: 28038__SBML_DOT SBML_DOT__peg_._1890 or 28038__SBML_DOT SBML_DOT__peg_._1890

13. pyruvate:thiamin diphosphate acetaldehydetransferase (decarboxylating), EC 1.2.4.1, 2.2.1.6, 4.1.1.1
   Pyruvate + TPP + H+ -> CO2 + 2-Hydroxyethyl-ThPP  (cytosol)
   Genes: 28038__SBML_DOT SBML_DOT__peg_._1027 or (28038__SBML_DOT SBML_DOT__peg_._563 and 28038__SBML_DOT SBML_DOT__peg_._564)

14. 2-(alpha-Hydroxyethyl)thiamine diphosphate:lipoamide, EC 1.2.4.1
   Lipoamide + 2-Hydroxyethyl-ThPP <-> TPP + S-Acetyldihydrolipoamide  (cytosol)
   Genes: 28038__SBML_DOT SBML_DOT__peg_._563 and 28038__SBML_DOT SBML_DOT__peg_._564

15. acetyl-CoA:enzyme N6-(dihydrolipoyl)lysine S-acetyltransferase, EC 2.3.1.12
   Acetyl-CoA + Dihydrolipoamide <-> CoA + S-Acetyldihydrolipoamide  (cytosol)
   Genes: 28038__SBML_DOT SBML_DOT__peg_._562

16. D-glyceraldehyde-3-phosphate aldose-ketose-isomerase, EC 5.3.1.1
   Glyceraldehyde3-phosphate <-> Glycerone-phosphate  (cytosol)
   Genes: 28038__SBML_DOT SBML_DOT__peg_._1866

17. Arbutin 6-phosphate glucohydrolase, EC 3.2.1.86
   H2O + Arbutin-6P -> Quinol + beta-D-Glucose 6-phosphate  (cytosol)
   Genes: (28038__SBML_DOT SBML_DOT__peg_._1003 or 28038__SBML_DOT SBML_DOT__peg_._159 or 28038__SBML_DOT SBML_DOT__peg_._1726 or 28038__SBML_DOT SBML_DOT__peg_._1730 or 28038__SBML_DOT SBML_DOT__peg_._1753 or 28038__SBML_DOT SBML_DOT__peg_._1754 or 28038__SBML_DOT SBML_DOT__peg_._1933 or 28038__SBML_DOT SBML_DOT__peg_._2041 or 28038__SBML_DOT SBML_DOT__peg_._2044 or 28038__SBML_DOT SBML_DOT__peg_._611 or 28038__SBML_DOT SBML_DOT__peg_._883 or 28038__SBML_DOT SBML_DOT__peg_._992) or (28038__SBML_DOT SBML_DOT__peg_._1003 or 28038__SBML_DOT SBML_DOT__peg_._159 or 28038__SBML_DOT SBML_DOT__peg_._1726 or 28038__SBML_DOT SBML_DOT__peg_._1730 or 28038__SBML_DOT SBML_DOT__peg_._1753 or 28038__SBML_DOT SBML_DOT__peg_._1754 or 28038__SBML_DOT SBML_DOT__peg_._1933 or 28038__SBML_DOT SBML_DOT__peg_._2041 or 28038__SBML_DOT SBML_DOT__peg_._2044 or 28038__SBML_DOT SBML_DOT__peg_._611 or 28038__SBML_DOT SBML_DOT__peg_._883 or 28038__SBML_DOT SBML_DOT__peg_._992)

18. 2-Phospho-D-glycerate 2,3-phosphomutase, EC 5.4.2.1, 5.4.2.11, 5.4.2.12
   2-Phospho-D-glycerate <-> 3-Phosphoglycerate  (cytosol)
   Genes: 28038__SBML_DOT SBML_DOT__peg_._1411 or 28038__SBML_DOT SBML_DOT__peg_._949

19. Ethanol:NAD+ oxidoreductase, EC 1.1.1.1, 1.1.1.71
   NAD + Ethanol <-> NADH + H+ + Acetaldehyde  (cytosol)
   Genes: (28038__SBML_DOT SBML_DOT__peg_._1189 or 28038__SBML_DOT SBML_DOT__peg_._1975 or 28038__SBML_DOT SBML_DOT__peg_._550 or 28038__SBML_DOT SBML_DOT__peg_._825) or (28038__SBML_DOT SBML_DOT__peg_._1189 or 28038__SBML_DOT SBML_DOT__peg_._1975 or 28038__SBML_DOT SBML_DOT__peg_._550 or 28038__SBML_DOT SBML_DOT__peg_._825)

20. alpha-D-Glucose 1-phosphate 1,6-phosphomutase, EC 5.4.2.2, 5.4.2.5
   Glucose-1-phosphate <-> D-glucose-6-phosphate  (cytosol)
   Genes: 28038__SBML_DOT SBML_DOT__peg_._1119

21. D-glucose 1-epimerase, EC 5.1.3.3
   D-Glucose <-> beta-D-Glucose  (cytosol)
   Genes: 28038__SBML_DOT SBML_DOT__peg_._1714

Genes: 28038__SBML_DOT, SBML_DOT__peg_._563, SBML_DOT__peg_._564, SBML_DOT__peg_._1498, SBML_DOT__peg_._732, SBML_DOT__peg_._1003, SBML_DOT__peg_._159, SBML_DOT__peg_._1726, SBML_DOT__peg_._1730, SBML_DOT__peg_._1753, SBML_DOT__peg_._1754, SBML_DOT__peg_._1933, SBML_DOT__peg_._2041, SBML_DOT__peg_._2044, SBML_DOT__peg_._611, SBML_DOT__peg_._883, SBML_DOT__peg_._992, SBML_DOT__peg_._1868, SBML_DOT__peg_._218, SBML_DOT__peg_._1890, SBML_DOT__peg_._1866, SBML_DOT__peg_._562, SBML_DOT__peg_._390, SBML_DOT__peg_._1867, SBML_DOT__peg_._1411, SBML_DOT__peg_._949, SBML_DOT__peg_._1189, SBML_DOT__peg_._1975, SBML_DOT__peg_._550, SBML_DOT__peg_._825, SBML_DOT__peg_._1027, SBML_DOT__peg_._1865, SBML_DOT__peg_._527, SBML_DOT__peg_._1119, SBML_DOT__peg_._1714